One subsystem of AGORA2 Streptococcus agalactiae BSU247, a genome-scale metabolic model of Streptococcus agalactiae BSU247, version 2.01: 474 reactions and 139 genes (part 3 of 3).

reaction | equation | compartment | EC | gene rule | PMID
Nicotinic acid transport in via ABC transporter | ATP [cytosol] + H2O [cytosol] + Nicotinate [extracellular space] -> ADP [cytosol] + H+ [cytosol] + Nicotinate [cytosol] + phosphate [cytosol] | several | - | 1154827.3.1249.peg | -
Sodium Proton Antiporter (H:Na Is 1:1) | H+ [extracellular space] + Sodium [cytosol] <-> H+ [cytosol] + Sodium [extracellular space] | several | - | (SAG0099_RS112300 or SAG0099_RS116020) or (unknown gene and (SAG0099_RS112300 or SAG0099_RS116020)) | -
Transport of Ammonium ion | Ammonium [extracellular space] <-> Ammonium [cytosol] | several | 3.2.1.18 | - | -
transport of D-Glucuronate Nisoldipine (M5) Glucuronide | Nisoldipine (M5) Glucuronide [extracellular space] -> Nisoldipine (M5) Glucuronide [cytosol] | several | - | 1154827.3.1594_58.peg | -
beta-glucuronidase reaction product export Nisoldipine (M5) | Nisoldipine (M5) [cytosol] -> Nisoldipine (M5) [extracellular space] | several | - | - | -
transport of D-Glucuronate Norverapamil Glucuronide | Norverapamil Glucuronide [extracellular space] -> Norverapamil Glucuronide [cytosol] | several | - | 1154827.3.1594_58.peg | -
beta-glucuronidase reaction product export Norverapamil | Norverapamil [cytosol] -> Norverapamil [extracellular space] | several | - | - | -
transport of D-Glucuronate N-Hydroxylated Phenacetin Glucuronide | N-Hydroxylated Phenacetin Glucuronide [extracellular space] -> N-Hydroxylated Phenacetin Glucuronide [cytosol] | several | - | 1154827.3.1594_58.peg | -
beta-glucuronidase reaction product export N-Hydroxylated Phenacetin | N-Hydroxylated Phenacetin [cytosol] -> N-Hydroxylated Phenacetin [extracellular space] | several | - | - | -
O2 transport in via diffusion | O2 [extracellular space] -> O2 [cytosol] | several | - | - | -
transport of D-Glucuronate O-Desmethylepigalantamine Glucuronide | O-Desmethylepigalantamine Glucuronide [extracellular space] -> O-Desmethylepigalantamine Glucuronide [cytosol] | several | - | 1154827.3.1594_58.peg | -
beta-glucuronidase reaction product export O-Desmethylepigalantamine | O-Desmethylepigalantamine [cytosol] -> O-Desmethylepigalantamine [extracellular space] | several | - | - | -
transport of D-Glucuronate O-Desmethylgalantamine Glucuronide | O-Desmethylgalantamine Glucuronide [extracellular space] -> O-Desmethylgalantamine Glucuronide [cytosol] | several | - | 1154827.3.1594_58.peg | -
beta-glucuronidase reaction product export O-Desmethylgalantamine | O-Desmethylgalantamine [cytosol] -> O-Desmethylgalantamine [extracellular space] | several | - | - | -
transport of D-Glucuronate Etravarine Monohydroxylated Glucuronide (M7) | Etravarine Monohydroxylated Glucuronide (M7) [extracellular space] -> Etravarine Monohydroxylated Glucuronide (M7) [cytosol] | several | - | 1154827.3.1594_58.peg | -
beta-glucuronidase reaction product export Etravarine Monohydroxylated (M1  M2  M3) | Etravarine Monohydroxylated (M1, M2, M3) [cytosol] -> Etravarine Monohydroxylated (M1, M2, M3) [extracellular space] | several | - | - | -
transport of D-Glucuronate Phenobarbital O-Glucuronide | Phenobarbital O-Glucuronide [extracellular space] -> Phenobarbital O-Glucuronide [cytosol] | several | - | 1154827.3.1594_58.peg | -
beta-glucuronidase reaction product export P-Hydroxyphenobarbital | P-Hydroxyphenobarbital [cytosol] -> P-Hydroxyphenobarbital [extracellular space] | several | - | - | -
Lead (Pb+2) ABC transporter | ATP [cytosol] + H2O [cytosol] + Lead [cytosol] -> ADP [cytosol] + H+ [cytosol] + Lead [extracellular space] + phosphate [cytosol] | several | - | SAG0099_RS120310 or SAG0099_RS120335 or SAG0099_RS120345 | -
L-phenylalanine reversible transport via proton symport | H+ [extracellular space] + L-phenylalanine [extracellular space] <-> H+ [cytosol] + L-phenylalanine [cytosol] | several | - | - | -
transport of D-Glucuronate 3-(3-hydroxyphenyl)propionate glucuronide | 3-(3-Hydroxyphenyl)Propionate Glucuronide [extracellular space] -> 3-(3-Hydroxyphenyl)Propionate Glucuronide [cytosol] | several | - | 1154827.3.1594_58.peg | -
beta-glucuronidase reaction product export 3-(3-hydroxyphenyl)propionate | p-hydroxyphenylpropionic acid [cytosol] -> p-hydroxyphenylpropionic acid [extracellular space] | several | - | - | -
transport of D-Glucuronate Phenacetin Glucuronide | Phenacetin Glucuronide [extracellular space] -> Phenacetin Glucuronide [cytosol] | several | - | 1154827.3.1594_58.peg | -
phosphate transport via ABC system | ATP [cytosol] + H2O [cytosol] + phosphate [extracellular space] -> ADP [cytosol] + H+ [cytosol] + 2 phosphate [cytosol] | several | 3.6.3.27 | (SAG0099_RS112145 or SAG0099_RS116365) and (SAG0099_RS112140 or SAG0099_RS116370) and (SAG0099_RS112150 or SAG0099_RS116360) and (SAG0099_RS116355 or SAG0099_RS112160 or SAG0099_RS112155) | -
Pantothenate transport via ECF transporter | ATP [cytosol] + H2O [cytosol] + (R)-Pantothenate [extracellular space] -> ADP [cytosol] + H+ [cytosol] + phosphate [cytosol] + (R)-Pantothenate [cytosol] | several | - | - | -
transport of D-Glucuronate Probenecid Acyl Beta-D-Glucuronide | Probenecid Acyl Beta-D-Glucuronide [extracellular space] -> Probenecid Acyl Beta-D-Glucuronide [cytosol] | several | - | 1154827.3.1594_58.peg | -
beta-glucuronidase reaction product export Probenecid | Probenecid [cytosol] -> Probenecid [extracellular space] | several | - | - | -
transport of D-Glucuronate Prontosil Glucuronide | Prontosil Glucuronide [extracellular space] -> Prontosil Glucuronide [cytosol] | several | - | 1154827.3.1594_58.peg | -
beta-glucuronidase reaction product export Prontosil | Prontosil [cytosol] -> Prontosil [extracellular space] | several | - | - | -
transport of D-Glucuronate Propranolol Glucuronide | Propranolol Glucuronide [extracellular space] -> Propranolol Glucuronide [cytosol] | several | - | 1154827.3.1594_58.peg | -
beta-glucuronidase reaction product export Propranolol | Propranolol [cytosol] -> Propranolol [extracellular space] | several | - | - | -
L-proline transport via ABC system | ATP [cytosol] + H2O [cytosol] + L-proline [extracellular space] -> ADP [cytosol] + H+ [cytosol] + phosphate [cytosol] + L-proline [cytosol] | several | - | SAG0099_RS119485 or SAG0099_RS0110635 | -
transport of D-Glucuronate Paroxetine Mii Glucuronide | Paroxetine Mii Glucuronide [extracellular space] -> Paroxetine Mii Glucuronide [cytosol] | several | - | 1154827.3.1594_58.peg | -
beta-glucuronidase reaction product export Paroxetine Mii | Paroxetine Mii [cytosol] -> Paroxetine Mii [extracellular space] | several | - | - | -
transport of D-Glucuronate Paroxetine Mi Glucuronide | Paroxetine Mi Glucuronide [extracellular space] -> Paroxetine Mi Glucuronide [cytosol] | several | - | 1154827.3.1594_58.peg | -
beta-glucuronidase reaction product export Paroxetine Mi | Paroxetine Mi [cytosol] -> Paroxetine Mi [extracellular space] | several | - | - | -
Putrescine-ABC transport | ATP [cytosol] + H2O [cytosol] + Putrescine [extracellular space] -> ADP [cytosol] + H+ [cytosol] + phosphate [cytosol] + Putrescine [cytosol] | several | 3.6.3.31 | unknown gene and SAG0099_RS111410 and SAG0099_RS111420 and unknown gene and SAG0099_RS111425 and unknown gene and SAG0099_RS111415 | -
transport of D-Glucuronate pitavastatin-glucuronide | pitavastatin-glucuronide [extracellular space] -> pitavastatin-glucuronide [cytosol] | several | - | 1154827.3.1594_58.peg | -
beta-glucuronidase reaction product export pitavastatin | pitavastatin [cytosol] -> pitavastatin [extracellular space] | several | - | - | -
transport of D-Glucuronate pravastatin glucuronide | pravastatin glucuronide [extracellular space] -> pravastatin glucuronide [cytosol] | several | - | 1154827.3.1594_58.peg | -
beta-glucuronidase reaction product export pravastatin | pravastatin [cytosol] -> pravastatin [extracellular space] | several | - | - | -
Ubiquinone-8 uptake via ABC transporter | ATP [cytosol] + H2O [cytosol] + Ubiquinone-8 [extracellular space] -> ADP [cytosol] + H+ [cytosol] + phosphate [cytosol] + Ubiquinone-8 [cytosol] | several | - | - | -
transport of D-Glucuronate Lactam N-Glucuronide Of R406 | Lactam N-Glucuronide Of R406 [extracellular space] -> Lactam N-Glucuronide Of R406 [cytosol] | several | - | 1154827.3.1594_58.peg | -
beta-glucuronidase reaction product export R406 | R406 [cytosol] -> R406 [extracellular space] | several | - | - | -
transport of D-Glucuronate Glucuronide R529 | Glucuronide R529 [extracellular space] -> Glucuronide R529 [cytosol] | several | - | 1154827.3.1594_58.peg | -
beta-glucuronidase reaction product export R529 | R529 [cytosol] -> R529 [extracellular space] | several | - | - | -
Transport of regorafenib-glucuronide | regorafenib-N-ß-glucuronide [extracellular space] -> regorafenib-N-ß-glucuronide [cytosol] | several | - | 1154827.3.1594_58.peg | -
beta-glucuronidase reaction product export regorafenib | Regorafenib [cytosol] -> Regorafenib [extracellular space] | several | - | - | -
transport of D-Glucuronate Repaglinide Acyl-Beta-D-Glucuronide | Repaglinide Acyl-Beta-D-Glucuronide [extracellular space] -> Repaglinide Acyl-Beta-D-Glucuronide [cytosol] | several | - | 1154827.3.1594_58.peg | -
beta-glucuronidase reaction product export Repaglinide | Repaglinide [cytosol] -> Repaglinide [extracellular space] | several | - | - | -
riboflavin transport in via proton symport reversible | H+ [extracellular space] + Riboflavin [extracellular space] <-> H+ [cytosol] + Riboflavin [cytosol] | several | - | SAG0099_RS118900 | -
transport of D-Glucuronate SKF 104557 Carbamyl Glucuronide | SKF 104557 Carbamyl Glucuronide [extracellular space] -> SKF 104557 Carbamyl Glucuronide [cytosol] | several | - | 1154827.3.1594_58.peg | -
beta-glucuronidase reaction product export SKF 104557  (N-Despropyl Ropinirole) | SKF 104557 (N-Despropyl Ropinirole) [cytosol] -> SKF 104557 (N-Despropyl Ropinirole) [extracellular space] | several | - | - | -
transport of D-Glucuronate SKF 96990 Glucuronide | SKF 96990 Glucuronide [extracellular space] -> SKF 96990 Glucuronide [cytosol] | several | - | 1154827.3.1594_58.peg | -
beta-glucuronidase reaction product export SKF 96990 | SKF 96990 [cytosol] -> SKF 96990 [extracellular space] | several | - | - | -
transport of D-Glucuronate SKF 89124 Glucuronide | SKF 89124 Glucuronide [extracellular space] -> SKF 89124 Glucuronide [cytosol] | several | - | 1154827.3.1594_58.peg | -
beta-glucuronidase reaction product export Hydroxy Ropinirole | Hydroxy Ropinirole [cytosol] -> Hydroxy Ropinirole [extracellular space] | several | - | - | -
transport of D-Glucuronate rosuvastatin-glucuronide | rosuvastatin-glucuronide [extracellular space] -> rosuvastatin-glucuronide [cytosol] | several | - | 1154827.3.1594_58.peg | -
beta-glucuronidase reaction product export rosuvastatin | rosuvastatin [cytosol] -> rosuvastatin [extracellular space] | several | - | - | -
transport of D-Glucuronate R-6-Hydroxywarfarin Glucuronate | R-6-Hydroxywarfarin Glucuronate [extracellular space] -> R-6-Hydroxywarfarin Glucuronate [cytosol] | several | - | 1154827.3.1594_58.peg | -
beta-glucuronidase reaction product export R-6-Hydroxywarfarin | R-6-Hydroxywarfarin [cytosol] -> R-6-Hydroxywarfarin [extracellular space] | several | - | - | -
transport of D-Glucuronate R-7-Hydroxy Warfarin Glucuronate | R-7-Hydroxy Warfarin Glucuronate [extracellular space] -> R-7-Hydroxy Warfarin Glucuronate [cytosol] | several | - | 1154827.3.1594_58.peg | -
beta-glucuronidase reaction product export R-7-Hydroxywarfarin | R-7-Hydroxywarfarin [cytosol] -> R-7-Hydroxywarfarin [extracellular space] | several | - | - | -
transport of D-Glucuronate R-8-Hydroxywarfarin Glucuronate | R-8-Hydroxywarfarin Glucuronate [extracellular space] -> R-8-Hydroxywarfarin Glucuronate [cytosol] | several | - | 1154827.3.1594_58.peg | -
beta-glucuronidase reaction product export R-8-Hydroxywarfarin | R-8-Hydroxywarfarin [cytosol] -> R-8-Hydroxywarfarin [extracellular space] | several | - | - | -
salicin transport via PEP:Pyr PTS | Phosphoenolpyruvate [cytosol] + Salicin [extracellular space] -> Pyruvate [cytosol] + Salicin 6-phosphate [cytosol] | several | - | SAG0099_RS112845 and (SAG0099_RS117515 or SAG0099_RS113000) and (SAG0099_RS113000 or SAG0099_RS117515) and unknown gene and (SAG0099_RS117515 or SAG0099_RS113000) | -
D sorbitol transport via PEPPyr PTS | Phosphoenolpyruvate [cytosol] + D-glucitol [extracellular space] -> Pyruvate [cytosol] + D-Sorbitol 6-phosphate [cytosol] | several | - | unknown genes and SAG0099_RS112845 | -
beta-glucuronidase reaction product export Sb-611855 (Intermediate Of M3) | Sb-611855 (Intermediate Of M3) [cytosol] -> Sb-611855 (Intermediate Of M3) [extracellular space] | several | - | - | -
beta-glucuronidase reaction product export Sb_Y (Intermediate Of M4) | Sb_Y (Intermediate Of M4) [cytosol] -> Sb_Y (Intermediate Of M4) [extracellular space] | several | - | - | -
transport of D-Glucuronate SCH 488128 | SCH 488128 [extracellular space] -> SCH 488128 [cytosol] | several | - | 1154827.3.1594_58.peg | -
transport of D-Glucuronate SCH 57871 Glucuronide | SCH 57871 Glucuronide [extracellular space] -> SCH 57871 Glucuronide [cytosol] | several | - | 1154827.3.1594_58.peg | -
beta-glucuronidase reaction product export SCH 57871 | SCH 57871 [cytosol] -> SCH 57871 [extracellular space] | several | - | - | -
L-serine reversible transport via proton symport | H+ [extracellular space] + L-serine [extracellular space] <-> H+ [cytosol] + L-serine [cytosol] | several | - | - | -
transport of D-Glucuronate Nw 1689 Acyl Glucuronide | Nw 1689 Acyl Glucuronide [extracellular space] -> Nw 1689 Acyl Glucuronide [cytosol] | several | - | 1154827.3.1594_58.peg | -
beta-glucuronidase reaction product export Nw 1689 (N-Dealkylated Safinamide) | Nw 1689 (N-Dealkylated Safinamide) [cytosol] -> Nw 1689 (N-Dealkylated Safinamide) [extracellular space] | several | - | - | -
transport of D-Glucuronate Sulfathiazole Glucuronide | Sulfathiazole Glucuronide [extracellular space] -> Sulfathiazole Glucuronide [cytosol] | several | - | 1154827.3.1594_58.peg | -
beta-glucuronidase reaction product export Sulfathiazole | Sulfathiazole [cytosol] -> Sulfathiazole [extracellular space] | several | - | - | -
transport of D-Glucuronate simvastatin-acyl-glucuronide | simvastatin-acyl-glucuronide [extracellular space] -> simvastatin-acyl-glucuronide [cytosol] | several | - | 1154827.3.1594_58.peg | -
transport of D-Glucuronate 2-Sulfamoylacetylphenol Glucuronide | 2-Sulfamoylacetylphenol Glucuronide [extracellular space] -> 2-Sulfamoylacetylphenol Glucuronide [cytosol] | several | - | 1154827.3.1594_58.peg | -
beta-glucuronidase reaction product export 2-Sulfamoylacetylphenol | 2-Sulfamoylacetylphenol [cytosol] -> 2-Sulfamoylacetylphenol [extracellular space] | several | - | - | -
beta-glucuronidase reaction product export simvastatin dihydroxy acid form | simvastatin dihydroxy acid form [cytosol] -> simvastatin dihydroxy acid form [extracellular space] | several | - | - | -
transport of D-Glucuronate SN38 glucuronide | SN38 glucuronide [extracellular space] -> SN38 glucuronide [cytosol] | several | - | 1154827.3.1594_58.peg | -
beta-glucuronidase reaction product export SN-38 (active metabolite of irinotecan) | SN-38 [cytosol] -> SN-38 [extracellular space] | several | - | - | -
sulfate transport in via proton symport | H+ [extracellular space] + sulfate [extracellular space] <-> H+ [cytosol] + sulfate [cytosol] | several | - | - | -
spermidine transport via ABC system | ATP [cytosol] + H2O [cytosol] + Spermidine [extracellular space] -> ADP [cytosol] + H+ [cytosol] + phosphate [cytosol] + Spermidine [cytosol] | several | 3.6.3.31 | SAG0099_RS111415 and unknown gene and SAG0099_RS111425 and unknown gene and SAG0099_RS111420 and SAG0099_RS111410 and unknown gene | -
transport of D-Glucuronate Sulfinpyrazone Glucuronide | Sulfinpyrazone Glucuronide [extracellular space] -> Sulfinpyrazone Glucuronide [cytosol] | several | - | 1154827.3.1594_58.peg | -
transport of D-Glucuronate Sulfinpyrazone Sulfone Glucuronide | Sulfinpyrazone Sulfone Glucuronide [extracellular space] -> Sulfinpyrazone Sulfone Glucuronide [cytosol] | several | - | 1154827.3.1594_58.peg | -
beta-glucuronidase reaction product export Sulfinpyrazone Sulfone | Sulfinpyrazone Sulfone [cytosol] -> Sulfinpyrazone Sulfone [extracellular space] | several | - | - | -
beta-glucuronidase reaction product export Sulfinpyrazone | Sulfinpyrazone [cytosol] -> Sulfinpyrazone [extracellular space] | several | - | - | -
transport of D-Glucuronate Sitagliptin M3 (Ether Glucuronide Conjugate Of A Hydroxylated Derivative) | Sitagliptin M3 (Ether Glucuronide Conjugate Of A Hydroxylated Derivative) [extracellular space] -> Sitagliptin M3 (Ether Glucuronide Conjugate Of A Hydroxylated Derivative) [cytosol] | several | - | 1154827.3.1594_58.peg | -
transport of D-Glucuronate Sitagliptin M4 (N-Carbomyl Glucuronide Conjugate) | Sitagliptin M4 (N-Carbomyl Glucuronide Conjugate) [extracellular space] -> Sitagliptin M4 (N-Carbomyl Glucuronide Conjugate) [cytosol] | several | - | 1154827.3.1594_58.peg | -
beta-glucuronidase reaction product export Sitagliptin | Sitagliptin [cytosol] -> Sitagliptin [extracellular space] | several | - | - | -
Succinate transport via diffusion | Succinate [cytosol] <-> Succinate [extracellular space] | several | - | - | -
sucrose transport via PEP:Pyr PTS | Phosphoenolpyruvate [cytosol] + Sucrose [extracellular space] -> Pyruvate [cytosol] + Sucrose 6-phosphate [cytosol] | several | 2.7.1.69 | unknown gene and SAG0099_RS115400 and SAG0099_RS112845 and SAG0099_RS115400 | -
transport of D-Glucuronate S-4-Hydroxywarfarin Glucuronate | S-4-Hydroxywarfarin Glucuronate [extracellular space] -> S-4-Hydroxywarfarin Glucuronate [cytosol] | several | - | 1154827.3.1594_58.peg | -
beta-glucuronidase reaction product export S-4-Hydroxywarfarin | S-4-Hydroxywarfarin [cytosol] -> S-4-Hydroxywarfarin [extracellular space] | several | - | - | -
transport of D-Glucuronate S-6-Hydroxywarfarin Glucuronate | S-6-Hydroxywarfarin Glucuronate [extracellular space] -> S-6-Hydroxywarfarin Glucuronate [cytosol] | several | - | 1154827.3.1594_58.peg | -
beta-glucuronidase reaction product export S-6-Hydroxywarfarin | S-6-Hydroxywarfarin [cytosol] -> S-6-Hydroxywarfarin [extracellular space] | several | - | - | -
transport of D-Glucuronate N-(2-Methyl-3-Chlorophenyl)-Anthranilic Acid | N-(2-Methyl-3-Chlorophenyl)-Anthranilic Acid [extracellular space] -> N-(2-Methyl-3-Chlorophenyl)-Anthranilic Acid [cytosol] | several | - | 1154827.3.1594_58.peg | -
transport of D-Glucuronate Troglitazone Glucuronide | Troglitazone Glucuronide [extracellular space] -> Troglitazone Glucuronide [cytosol] | several | - | 1154827.3.1594_58.peg | -
beta-glucuronidase reaction product export Troglitazone | Troglitazone [cytosol] -> Troglitazone [extracellular space] | several | - | - | -
thiamine transport via ABC system | ATP [cytosol] + H2O [cytosol] + Thiamin [extracellular space] -> ADP [cytosol] + H+ [cytosol] + phosphate [cytosol] + Thiamin [cytosol] | several | - | 1154827.3.1719.peg | -
L-threonine reversible transport via proton symport | H+ [extracellular space] + L-threonine [extracellular space] <-> H+ [cytosol] + L-threonine [cytosol] | several | - | - | -
beta-glucuronidase reaction product export thiomethyl-sulphoxide-conjugate-acetaminophen | thiomethyl-sulphoxide-conjugate-acetaminophen [cytosol] -> thiomethyl-sulphoxide-conjugate-acetaminophen [extracellular space] | several | - | - | -
beta-glucuronidase reaction product export Tolfenamic Acid 1A | Tolfenamic Acid 1A [cytosol] -> Tolfenamic Acid 1A [extracellular space] | several | - | - | -
beta-glucuronidase reaction product export Tolfenamic Acid 1B | Tolfenamic Acid 1B [cytosol] -> Tolfenamic Acid 1B [extracellular space] | several | - | - | -
beta-glucuronidase reaction product export Tolfenamic Acid 1X | Tolfenamic Acid 1X [cytosol] -> Tolfenamic Acid 1X [extracellular space] | several | - | - | -
beta-glucuronidase reaction product export Tolfenamic Acid 2A | Tolfenamic Acid 2A [cytosol] -> Tolfenamic Acid 2A [extracellular space] | several | - | - | -
beta-glucuronidase reaction product export Tolfenamic Acid 2 | Tolfenamic Acid 2 [cytosol] -> Tolfenamic Acid 2 [extracellular space] | several | - | - | -
beta-glucuronidase reaction product export Tolfenamic Acid 3 | Tolfenamic Acid 3 [cytosol] -> Tolfenamic Acid 3 [extracellular space] | several | - | - | -
beta-glucuronidase reaction product export Tolfenamic Acid 4 | Tolfenamic Acid 4 [cytosol] -> Tolfenamic Acid 4 [extracellular space] | several | - | - | -
transport of D-Glucuronate N-(2-Hydroxymethyl-3-Chlorophenyl)-Anthranilic Acid | N-(2-Hydroxymethyl-3-Chlorophenyl)-Anthranilic Acid [extracellular space] -> N-(2-Hydroxymethyl-3-Chlorophenyl)-Anthranilic Acid [cytosol] | several | - | 1154827.3.1594_58.peg | -
transport of D-Glucuronate N-(2-Hydroxymethyl-3-Chloro-4-Hydroxyphenyl)-Anthranilic Acid | N-(2-Hydroxymethyl-3-Chloro-4-Hydroxyphenyl)-Anthranilic Acid [extracellular space] -> N-(2-Hydroxymethyl-3-Chloro-4-Hydroxyphenyl)-Anthranilic Acid [cytosol] | several | - | 1154827.3.1594_58.peg | -
transport of D-Glucuronate N-(2-Formyl-3-Chlorophenyl) Anthranilic Acid | N-(2-Formyl-3-Chlorophenyl) Anthranilic Acid [extracellular space] -> N-(2-Formyl-3-Chlorophenyl) Anthranilic Acid [cytosol] | several | - | 1154827.3.1594_58.peg | -
transport of D-Glucuronate Tolfenamic Acid M4A | Tolfenamic Acid M4A [extracellular space] -> Tolfenamic Acid M4A [cytosol] | several | - | 1154827.3.1594_58.peg | -
transport of D-Glucuronate N-(2-Methyl-3- Chloro-4-Hydroxyphenyl)-Anthranilic Acid | N-(2-Methyl-3- Chloro-4-Hydroxyphenyl)-Anthranilic Acid [extracellular space] -> N-(2-Methyl-3- Chloro-4-Hydroxyphenyl)-Anthranilic Acid [cytosol] | several | - | 1154827.3.1594_58.peg | -
transport of D-Glucuronate Tolfenamic Acid M5A | Tolfenamic Acid M5A [extracellular space] -> Tolfenamic Acid M5A [cytosol] | several | - | 1154827.3.1594_58.peg | -
transport of D-Glucuronate Tolfenamic Acid M5B | Tolfenamic Acid M5B [extracellular space] -> Tolfenamic Acid M5B [cytosol] | several | - | 1154827.3.1594_58.peg | -
transport of D-Glucuronate N-(2-Carboxy-3-Chlorophenyl)-Anthranilic Acid | N-(2-Carboxy-3-Chlorophenyl)-Anthranilic Acid [extracellular space] -> N-(2-Carboxy-3-Chlorophenyl)-Anthranilic Acid [cytosol] | several | - | 1154827.3.1594_58.peg | -
transport of D-Glucuronate N-(2-Methyl-3-Chloro-4-Metoxyphenyl)-Anthranilic Acid | N-(2-Methyl-3-Chloro-4-Metoxyphenyl)-Anthranilic Acid [extracellular space] -> N-(2-Methyl-3-Chloro-4-Metoxyphenyl)-Anthranilic Acid [cytosol] | several | - | 1154827.3.1594_58.peg | -
beta-glucuronidase reaction product export Tolfenamic Acid | Tolfenamic Acid [cytosol] -> Tolfenamic Acid [extracellular space] | several | - | - | -
transport of D-Glucuronate Telmisartan Glucuronide | Telmisartan Glucuronide [extracellular space] -> Telmisartan Glucuronide [cytosol] | several | - | 1154827.3.1594_58.peg | -
beta-glucuronidase reaction product export Telmisartan | Telmisartan [cytosol] -> Telmisartan [extracellular space] | several | - | - | -
beta-glucuronidase reaction product export thiomethyl-conjugate-acetaminophen | thiomethyl-conjugate-acetaminophen [cytosol] -> thiomethyl-conjugate-acetaminophen [extracellular space] | several | - | - | -
transport of D-Glucuronate Tolcapone N-Acetyl Amino Glucuronide | Tolcapone N-Acetyl Amino Glucuronide [extracellular space] -> Tolcapone N-Acetyl Amino Glucuronide [cytosol] | several | - | 1154827.3.1594_58.peg | -
beta-glucuronidase reaction product export Tolcapone N-Acetyl Amino Metabolite | Tolcapone N-Acetyl Amino Metabolite [cytosol] -> Tolcapone N-Acetyl Amino Metabolite [extracellular space] | several | - | - | -
transport of D-Glucuronate Tolcapone Amine Glucuronide | Tolcapone Amine Glucuronide [extracellular space] -> Tolcapone Amine Glucuronide [cytosol] | several | - | 1154827.3.1594_58.peg | -
beta-glucuronidase reaction product export Tolcapone Amine Derivative | Tolcapone Amine Derivative [cytosol] -> Tolcapone Amine Derivative [extracellular space] | several | - | - | -
transport of D-Glucuronate Tolcapone 3-Beta-D-Glucuronide | Tolcapone 3-Beta-D-Glucuronide [extracellular space] -> Tolcapone 3-Beta-D-Glucuronide [cytosol] | several | - | 1154827.3.1594_58.peg | -
beta-glucuronidase reaction product export Tolcapone?è | Tolcapone [cytosol] -> Tolcapone [extracellular space] | several | - | - | -
beta-glucuronidase reaction product export Tempol Hydroxylamine | Tempol Hydroxylamine [cytosol] -> Tempol Hydroxylamine [extracellular space] | several | - | - | -
transport of D-Glucuronate Tempol 1-O-Glucuronide And 4-O-Glucoside | Tempol 1-O-Glucuronide And 4-O-Glucoside [extracellular space] -> Tempol 1-O-Glucuronide And 4-O-Glucoside [cytosol] | several | - | 1154827.3.1594_58.peg | -
transport of D-Glucuronate Tempol 4-O-Glucuronide | Tempol 4-O-Glucuronide [extracellular space] -> Tempol 4-O-Glucuronide [cytosol] | several | - | 1154827.3.1594_58.peg | -
beta-glucuronidase reaction product export Tempol 4-O-Glucoside | Tempol 4-O-Glucoside [cytosol] -> Tempol 4-O-Glucoside [extracellular space] | several | - | - | -
trehalose transport via PEP:Pyr PTS | Phosphoenolpyruvate [cytosol] + Trehalose [extracellular space] -> Pyruvate [cytosol] + alpha,alpha-Trehalose 6-phosphate [cytosol] | several | 2.7.1.69 | SAG0099_RS118390 and SAG0099_RS112845 and SAG0099_RS118390 and unknown gene | -
L-tryptophan reversible transport via proton symport | H+ [extracellular space] + L-tryptophan [extracellular space] <-> H+ [cytosol] + L-tryptophan [cytosol] | several | - | - | -
transport of D-Glucuronate thiomethyl-sulphoxide-acetaminophen-glucuronide | thiomethyl-sulphoxide-acetaminophen-glucuronide [extracellular space] -> thiomethyl-sulphoxide-acetaminophen-glucuronide [cytosol] | several | - | 1154827.3.1594_58.peg | -
L-tyrosine reversible transport via proton symport | H+ [extracellular space] + L-tyrosine [extracellular space] <-> H+ [cytosol] + L-tyrosine [cytosol] | several | - | - | -
uracil transport in via proton symport | H+ [extracellular space] + uracil [extracellular space] -> H+ [cytosol] + uracil [cytosol] | several | - | WP_000174081.1 or SAG0099_RS111260 | -
L-valine transport via ABC system | ATP [cytosol] + H2O [cytosol] + L-valine [extracellular space] -> ADP [cytosol] + H+ [cytosol] + phosphate [cytosol] + L-valine [cytosol] | several | - | 1154827.3.1270_22.peg or 1154827.3.1271_23.peg or 1154827.3.1272_26.peg or 1154827.3.1273_25.peg or 1154827.3.1274_24.peg | -
L-valine reversible transport via proton symport | H+ [extracellular space] + L-valine [extracellular space] <-> H+ [cytosol] + L-valine [cytosol] | several | - | SAG0099_RS115155 or SAG0099_RS114815 | -
L-Valine Transport in via Sodium Symport | Sodium [extracellular space] + L-valine [extracellular space] -> Sodium [cytosol] + L-valine [cytosol] | several | - | 1154827.3.1216_27.peg or 1154827.3.1293_27.peg | -
xanthine transport in via proton symport | H+ [extracellular space] + Xanthine [extracellular space] -> H+ [cytosol] + Xanthine [cytosol] | several | - | 1154827.3.2001.peg | -
Transport of estriol-16-glucuronide | 16-Glucuronide-estriol [extracellular space] -> 16-Glucuronide-estriol [cytosol] | several | - | 1154827.3.1594_58.peg | -
Major Facilitator(MFS) TCDB:2.A.1.14.6 | Chloride [extracellular space] <-> Chloride [cytosol] | several | - | SAG0099_RS120190 or SAG0099_RS111080 | -
7-Aminoclonazepam transport, reversible, hypothetical reaction | 7-Aminoclonazepam [extracellular space] <-> 7-Aminoclonazepam [cytosol] | several | - | - | -
7-Amino Nitrozepam transport, reversible, hypothetical reaction | 7-Amino Nitrozepam [extracellular space] <-> 7-Amino Nitrozepam [cytosol] | several | - | - | -
Clonazepam transport, reversible, hypothetical reaction | Clonazepam [extracellular space] <-> Clonazepam [cytosol] | several | - | - | -
Transport of 1,4-Dihydroxy-2-naphthoate, hypothetical reaction | 1,4-Dihydroxy-2-naphthoate [extracellular space] <-> 1,4-Dihydroxy-2-naphthoate [cytosol] | several | - | - | -
Nitrosochloramphenicol transport, reversible, hypothetical reaction | Nitrosochloramphenicol [extracellular space] <-> Nitrosochloramphenicol [cytosol] | several | - | - | -
Nitrazepam transport, reversible, hypothetical reaction | Nitrazepam, Benzalin, Neozepam [extracellular space] <-> Nitrazepam, Benzalin, Neozepam [cytosol] | several | - | - | -
beta-glucuronidase reaction product export Chloramphenicol | Chloramphenicol [cytosol] -> Chloramphenicol [extracellular space] | several | - | - | -
Chloramphenicol transport, reversible, hypothetical reaction | Chloramphenicol [extracellular space] <-> Chloramphenicol [cytosol] | several | - | - | -
Copper transport via ABC system | ATP [cytosol] + Cu2+ [extracellular space] + H2O [cytosol] -> ADP [cytosol] + Cu2+ [cytosol] + H+ [cytosol] + phosphate [cytosol] | several | 3.6.3.4 | SAG0099_RS117920 or SAG0099_RS120345 or SAG0099_RS120310 or WP_001245433.1 or SAG0099_RS120335 | -
Copper export via ATPase | ATP [cytosol] + Cu2+ [cytosol] + H2O [cytosol] -> ADP [cytosol] + Cu2+ [extracellular space] + H+ [cytosol] + phosphate [cytosol] | several | 3.6.3, 3.6.3.4 | SAG0099_RS117920 or SAG0099_RS120345 or WP_001245433.1 or SAG0099_RS120310 or SAG0099_RS120335 | -
transport of D-Glucuronate Hesperetin 3-O-Glucuronide (Aglycone Of Hesperidin) | Hesperetin 3-O-Glucuronide (Aglycone Of Hesperidin) [extracellular space] -> Hesperetin 3-O-Glucuronide (Aglycone Of Hesperidin) [cytosol] | several | - | 1154827.3.1594_58.peg | -
beta-glucuronidase reaction product export Hesperetin 3-O-Glucuronide (Aglycone Of Hesperidin) | Hesperetin 3-O-Glucuronide (Aglycone Of Hesperidin) [cytosol] -> Hesperetin 3-O-Glucuronide (Aglycone Of Hesperidin) [extracellular space] | several | - | - | -
transport of D-Glucuronate Hesperetin 7-O-Glucuronide (Aglycone Of Hesperidin) | Hesperetin 7-O-Glucuronide (Aglycone Of Hesperidin) [extracellular space] -> Hesperetin 7-O-Glucuronide (Aglycone Of Hesperidin) [cytosol] | several | - | 1154827.3.1594_58.peg | -
beta-glucuronidase reaction product export Hesperetin 7-O-Glucuronide (Aglycone Of Hesperidin) | Hesperetin 7-O-Glucuronide (Aglycone Of Hesperidin) [cytosol] -> Hesperetin 7-O-Glucuronide (Aglycone Of Hesperidin) [extracellular space] | several | - | - | -
magnesium transport via ABC system | ATP [cytosol] + H2O [cytosol] + magnesium [extracellular space] -> ADP [cytosol] + H+ [cytosol] + magnesium [cytosol] + phosphate [cytosol] | several | 3.6.3.2 | - | -
magnesium transport in/out via permease (no H+) | magnesium [cytosol] <-> magnesium [extracellular space] | several | - | (QOR44_RS04195 [WP_000634649.1] or QOR44_RS08320 [WP_000812124.1]) or (SAG0099_RS114215 or SAG0099_RS0111010 or SAG0099_RS115455) | -
D-ribose transport out via ABC system | ATP [cytosol] + H2O [cytosol] + D-ribose [cytosol] -> ADP [cytosol] + H+ [cytosol] + phosphate [cytosol] + D-ribose [extracellular space] | several | - | SAG0099_RS116775 and SAG0099_RS116780 and SAG0099_RS116790 and SAG0099_RS116785 | -
D-ribose transport via ABC system | ATP [cytosol] + H2O [cytosol] + D-ribose [extracellular space] -> ADP [cytosol] + H+ [cytosol] + phosphate [cytosol] + D-ribose [cytosol] | several | 3.6.3.17 | SAG0099_RS116790 and SAG0099_RS116780 and SAG0099_RS116785 and SAG0099_RS116775 | -
transport of D-Glucuronate N-(2-Methyl-3-Chloro-5-Hydroxyphenyl)-Anthranilic Acid | N-(2-Methyl-3-Chloro-5-Hydroxyphenyl)-Anthranilic Acid [extracellular space] -> N-(2-Methyl-3-Chloro-5-Hydroxyphenyl)-Anthranilic Acid [cytosol] | several | - | 1154827.3.1594_58.peg | -
beta-glucuronidase reaction product export N-(2-Methyl-3-Chloro-5-Hydroxyphenyl)-Anthranilic Acid | N-(2-Methyl-3-Chloro-5-Hydroxyphenyl)-Anthranilic Acid [cytosol] -> N-(2-Methyl-3-Chloro-5-Hydroxyphenyl)-Anthranilic Acid [extracellular space] | several | - | - | -

Subsystem: Transport, extracellular